One subsystem of SRR9205625.asm1 (Gibbons-Lab/2021_microbiome_course_data), a genome-scale metabolic model of an organism or community that the file does not name: 20 reactions and 24 genes.
The model file names no subsystems; reactions are grouped by the subsystem or pathway that their identifiers have in BiGG, VMH, KEGG or MetaCyc, so a group may be only a fragment of its pathway.

reaction | equation | compartment | EC | gene rule | PMID
AADb | Acetate + ATP <=> Acetyl-adenylate + Diphosphate | cytosol | - | k141_63_140 | -
AADa | Acetyl-adenylate + Coenzyme A <=> Acetyl-CoA + AMP | cytosol | - | k141_63_140 | -
Acetaldehyde dehydrogenase (acetylating) | Acetaldehyde + Coenzyme A + Nicotinamide adenine dinucleotide <=> Acetyl-CoA + H+ + Nicotinamide adenine dinucleotide - reduced | cytosol | 1.2.1.10 | k141_48_27 or k141_63_54 | -
Phosphotransacetylase | Acetyl-CoA + Phosphate <=> Acetyl phosphate + Coenzyme A | cytosol | 2.3.1.8 | k141_15_60 or k141_31_40 | -
Acetate kinase | Acetate + ATP <=> Acetyl phosphate + ADP | cytosol | 2.7.2.1, 2.7.2.15 | k141_15_61 or k141_37_37 | -
Succinyl-CoA:acetate CoA transferase | Acetate + Succinyl-CoA <=> Acetyl-CoA + Succinate | cytosol | 2.8.3.18 | k141_60_32 | -
Acetyl-CoA synthetase | Acetate + ATP + Coenzyme A => Acetyl-CoA + AMP + Diphosphate | cytosol | 6.2.1.1 | k141_63_140 | -
Aldose reductase (acetol) | Acetol cytosol + H+ + Nicotinamide adenine dinucleotide phosphate - reduced => (S)-Propane-1,2-diol + Nicotinamide adenine dinucleotide phosphate | cytosol | - | k141_34_95 or k141_62_114 | -
Sodium transport out via ABC system | ATP [cytosol] + H2O [cytosol] + Sodium [cytosol] => ADP [cytosol] + H+ [cytosol] + Sodium [extracellular space] + Phosphate [cytosol] | several | 3.6.3.15, 3.6.3.7 | k141_34_76 or (k141_60_62 and k141_60_63) | -
Oxaloacetate decarboxylase | H+ + Oxaloacetate => CO2 + Pyruvate | cytosol | 1.1.1.38, 1.1.1.40, 4.1.1.3 | k141_31_40 or (k141_42_101 and k141_42_39) | -
D3AIBT | D-3-Amino-isobutanoate + Pyruvate <=> 2-Methyl-3-oxopropanoate + L-Alanine | cytosol | - | - | -
D-lactate dehydrogenase | D-Lactate + Nicotinamide adenine dinucleotide <=> H+ + Nicotinamide adenine dinucleotide - reduced + Pyruvate | cytosol | 1.1.1.28 | k141_62_117 | -
Pyruvate formate lyase | Coenzyme A + Pyruvate => Acetyl-CoA + Formate | cytosol | 2.3.1.54 | k141_51_17 or k141_51_18 or k141_54_156 or (k141_51_17 and k141_51_18) or (k141_51_18 and k141_54_155) or (k141_54_155 and k141_54_156) | -
Pyruvate flavodoxin oxidoreductase | Coenzyme A + Flavodoxin (oxidized) - obsolete + H+ + Pyruvate => Acetyl-CoA + CO2 + Flavodoxin (reduced) - obsolete | cytosol | 1.2.7.-, 1.2.7.1 | k141_15_28 | -
Oxaloacetate decarboxylase sodium pump | H+ [cytosol] + 2 Sodium [cytosol] + Oxaloacetate [cytosol] => CO2 [cytosol] + 2 Sodium [periplasm] + Pyruvate [cytosol] | several | - | k141_42_101 and k141_42_39 | -
Alcohol dehydrogenase  reverse rxn  acetaldehyde   ethanol | Acetaldehyde + H+ + Nicotinamide adenine dinucleotide - reduced <=> Ethanol + Nicotinamide adenine dinucleotide | cytosol | 1.1.1.1, 1.1.1.71 | k141_48_27 | -
Alcohol dehydrogenase (ethanol) | Ethanol + Nicotinamide adenine dinucleotide <=> Acetaldehyde + H+ + Nicotinamide adenine dinucleotide - reduced | cytosol | 1.1.1.1, 1.1.1.71 | k141_48_27 or k141_63_54 | -
D-Lactaldehyde NAD+ oxidoreductase (glutathione-formylating) | Reduced glutathione + D-Lactaldehyde + Nicotinamide adenine dinucleotide <=> H+ + (R)-S-Lactoylglutathione + Nicotinamide adenine dinucleotide - reduced | cytosol | - | - | -
MLG | Reduced glutathione + H+ + Methylglyoxal => S-lactoyl-glutathione | cytosol | - | k141_62_57 or k141_7_6 | -
SLGH | H2O + S-lactoyl-glutathione => Reduced glutathione + 2 H+ + D-Lactate | cytosol | - | k141_56_25 | -

Genes: k141_63_140, k141_48_27, k141_63_54, k141_15_61, k141_37_37, k141_34_95, k141_62_114, k141_62_117, k141_62_57, k141_7_6, k141_34_76, k141_60_62, k141_60_63, k141_31_40, k141_42_101, k141_42_39, k141_51_17, k141_51_18, k141_54_156, k141_54_155, k141_15_28, k141_15_60, k141_56_25, k141_60_32

Subsystem: Pyruvate metabolism